AGORA2 Dorea nov ERR2230118: Methionine and cysteine metabolism
Organism: Dorea nov ERR2230118
17 reactions and 16 genes.

1. S-adenosylhomocysteine nucleosidase reversible (AHCYSNS_r), EC 3.2.2.9
   S-Adenosyl-L-homocysteine + H2O <-> Adenine + S-Ribosyl-L-homocysteine  (cytosol)
   Genes: (ERR2230118.contigs.RAST.CDS.2834 or ERR2230118.contigs.RAST.CDS.1870) and (ERR2230118.contigs.RAST.CDS.1870 or ERR2230118.contigs.RAST.CDS.2834)

2. S-ribosylhomocysteine cleavage enzyme (RHCCE), EC 4.4.1.21
   S-Ribosyl-L-homocysteine -> 4,5-dihydroxy-2,3-pentanedione + L-homocysteine  (cytosol)
   Genes: ERR2230118.contigs.RAST.CDS.1066

3. O-Acetyl-L-homoserine acetate-lyase (AHSERL3), EC 2.5.1.49
   O-Acetyl-L-homoserine + Reduced thioredoxin + thiosulfate(2-) <-> Acetate + H+ + L-homocysteine + Sulfite + Oxidized thioredoxin  (cytosol)
   Genes: ERR2230118.contigs.RAST.CDS.2341 or ERR2230118.contigs.RAST.CDS.477

4. cysteine synthase (Thiosulfate) (CYSS3r), EC 2.5.1.47
   O-Acetyl-L-serine + Reduced thioredoxin + thiosulfate(2-) <-> Acetate + L-cysteine + H+ + Sulfite + Oxidized thioredoxin  (cytosol)
   Genes: ERR2230118.contigs.RAST.CDS.2340

5. Cysteine Desulfhydrase (CYSDS), EC 4.4.1.1
   L-cysteine + H2O -> Hydrogen sulfide + Ammonium + Pyruvate  (cytosol)
   Genes: ERR2230118.contigs.RAST.CDS.1188 or ERR2230118.contigs.RAST.CDS.2345

6. O-acetylhomoserine (thiol)-lyase (AHSERL2), EC 2.5.1.49
   O-Acetyl-L-homoserine + Hydrogen sulfide -> Acetate + H+ + L-homocysteine  (cytosol)
   Genes: ERR2230118.contigs.RAST.CDS.2341 or ERR2230118.contigs.RAST.CDS.477

7. 5-MethyltetrahydrofolateL-homocysteine S-methyltransferase (METSr), EC 2.1.1.13
   5-Methyltetrahydrofolate + L-homocysteine <-> H+ + L-methionine + 5,6,7,8-Tetrahydrofolate  (cytosol)
   Genes: ERR2230118.contigs.RAST.CDS.1652 or ERR2230118.contigs.RAST.CDS.1653

8. Methionine Adenosyltransferase (METAT), EC 2.5.1.6
   ATP + H2O + L-methionine -> S-Adenosyl-L-methionine + phosphate + Diphosphate  (cytosol)
   Genes: ERR2230118.contigs.RAST.CDS.2009

9. cysteine synthase (CYSS), EC 2.5.1.47
   O-Acetyl-L-serine + Hydrogen sulfide -> Acetate + L-cysteine + H+  (cytosol)
   Genes: ERR2230118.contigs.RAST.CDS.2340

10. O-Acetyl-L-homoserine succinate-lyase (adding cysteine) (METB1), EC 2.5.1.48
   O-Acetyl-L-homoserine + L-cysteine -> Acetate + L-cystathionine + H+  (cytosol)
   Genes: ERR2230118.contigs.RAST.CDS.2344

11. cystathionine b-lyase (CYSTL), EC 4.4.1.8
   L-cystathionine + H2O -> L-homocysteine + Ammonium + Pyruvate  (cytosol)
   Genes: ERR2230118.contigs.RAST.CDS.2345 or ERR2230118.contigs.RAST.CDS.1188

12. O-succinylhomoserine lyase reversible (SHSL1r), EC 4.2.99.9
   L-cysteine + O-Succinyl-L-homoserine <-> L-cystathionine + H+ + Succinate  (cytosol)
   Genes: ERR2230118.contigs.RAST.CDS.2344

13. O-succinylhomoserine lyase (elimination), reversible (SHSL4r), EC 4.2.99.9
   H2O + O-Succinyl-L-homoserine <-> 2-Oxobutanoate + H+ + Ammonium + Succinate  (cytosol)
   Genes: ERR2230118.contigs.RAST.CDS.2344

14. O-succinylhomoserine lyase (H2S), irreversible (SHSL2), EC 4.2.99.9
   Hydrogen sulfide + O-Succinyl-L-homoserine -> H+ + L-homocysteine + Succinate  (cytosol)
   Genes: ERR2230118.contigs.RAST.CDS.477 or ERR2230118.contigs.RAST.CDS.2341

15. homoserine O-succinyltransferase (HSST), EC 2.3.1.46
   L-homoserine + Succinyl-CoA -> CoA + O-Succinyl-L-homoserine  (cytosol)
   Genes: ERR2230118.contigs.RAST.CDS.1054

16. Serine acetyltransferase (EC 2.3.1.30) (SERATi)
   Acetyl-CoA + L-serine -> O-Acetyl-L-serine + CoA  (cytosol)
   Genes: ERR2230118.contigs.RAST.CDS.1035

17. L-Serine Ammonia-Lyase Ec:4.3.1.17 (r0060)
   L-serine -> Ammonium + Pyruvate  (cytosol)
   Genes: ERR2230118.contigs.RAST.CDS.2222 and ERR2230118.contigs.RAST.CDS.2223